Citrate cycle (TCA cycle) in Enorma massiliensis (metagenomic species pangenome msp_0562)
Subsystem of Gut microbiome atlas model msp_0562, a genome-scale metabolic model of Enorma massiliensis (metagenomic species pangenome msp_0562). It holds 7 reactions.
The model file names no subsystems; reactions are grouped by the subsystem or pathway that their identifiers have in BiGG, VMH, KEGG or MetaCyc, so a group may be only a fragment of its pathway.

- ATP + Pyruvate + H2CO3 <=> ADP + Phosphate + Oxaloacetate + H+ in the cytosol. Pyruvate:carbon-dioxide ligase (ADP-forming) (EC 6.4.1.1), no gene assigned.
- H2O + Acetyl-CoA + Oxaloacetate => CoA + H+ + Citrate in the cytosol. Citrate oxaloacetate-lyase ((pro-3S)-CH2COO- -> acetyl-CoA) (EC 2.3.3.1, 2.3.3.3, 4.1.3.7), no gene assigned.
- Citrate <=> H2O + cis-Aconitate in the cytosol. citrate hydro-lyase (EC 4.2.1.3, 4.2.1.4), no gene assigned.
- Isocitrate <=> H2O + cis-Aconitate in the cytosol. isocitrate hydro-lyase (EC 4.2.1.3), no gene assigned.
- NAD + Isocitrate => NADH + CO2 + 2-Oxoglutarate in the cytosol. Isocitrate:NAD+ oxidoreductase (decarboxylating) (EC 1.1.1.41, 1.1.1.286), no gene assigned.
- L-Malate <=> H2O + Fumarate in the cytosol. (S)-Malate hydro-lyase (EC 4.2.1.2), no gene assigned.
- Succinate + Q <=> Fumarate + QH2 in the cytosol. Succinate:ubiquinone oxidoreductase (EC 1.3.5.1), no gene assigned.